A KEGG organism pathway
Organism: Hydra vulgaris (swiftwater hydra) (Eukaryotes > Animals > other Eumetazoa > Cnidarians)
Projected from a reference pathway through KEGG orthologs, so not all of it need apply to this organism.

Reaction sequence 1:
1. beta-D-Glucose 6-phosphate => D-Glucono-1,5-lactone 6-phosphate. beta-D-Glucose 6-phosphate + NADP+ <=> D-Glucono-1,5-lactone 6-phosphate + NADPH + H+ (R02736, EC 1.1.1.363, 1.1.1.49). Catalysed by glucose-6-phosphate 1-dehydrogenase: LOC100204193 (100204193). Alternatively: beta-D-Glucose 6-phosphate + NAD+ <=> D-Glucono-1,5-lactone 6-phosphate + NADH + H+ (R10907, EC 1.1.1.363). Catalysed by glucose-6-phosphate 1-dehydrogenase: LOC100204193.
2. D-Glucono-1,5-lactone 6-phosphate => 6-Phospho-D-gluconate. D-Glucono-1,5-lactone 6-phosphate + H2O <=> 6-Phospho-D-gluconate (R02035, EC 3.1.1.31). Catalysed by 6-phosphogluconolactonase: LOC100209508 (100209508).
3. 6-Phospho-D-gluconate => D-Ribulose 5-phosphate. 6-Phospho-D-gluconate + NADP+ <=> D-Ribulose 5-phosphate + CO2 + NADPH + H+ (R01528, EC 1.1.1.44). Catalysed by 6-phosphogluconate dehydrogenase: LOC100211738 (100211738). Alternatively: 6-Phospho-D-gluconate + NAD+ <=> D-Ribulose 5-phosphate + CO2 + NADH + H+ (R10221, EC 1.1.1.343). Catalysed by 6-phosphogluconate dehydrogenase: LOC100211738.
4. D-Ribulose 5-phosphate <=> D-Xylulose 5-phosphate (R01529, EC 5.1.3.1). Catalysed by ribulose-phosphate 3-epimerase: LOC100197522 (100197522).
5. From the product of step 3: D-Ribulose 5-phosphate <=> D-Ribose 5-phosphate. D-Ribose 5-phosphate <=> D-Ribulose 5-phosphate (R01056, EC 5.3.1.6). Catalysed by ribose 5-phosphate isomerase A: LOC100209136 (100209136).
6. D-Ribose 5-phosphate + D-Xylulose 5-phosphate <=> Sedoheptulose 7-phosphate + D-Glyceraldehyde 3-phosphate. Sedoheptulose 7-phosphate + D-Glyceraldehyde 3-phosphate <=> D-Ribose 5-phosphate + D-Xylulose 5-phosphate (R01641, EC 2.2.1.1). Catalysed by transketolase: LOC100211510 (100211510).
7. Sedoheptulose 7-phosphate + D-Glyceraldehyde 3-phosphate <=> D-Erythrose 4-phosphate + D-Fructose 6-phosphate (R08575, EC 2.2.1.2). Catalysed by transaldolase: LOC100206132 (100206132).
8. D-Erythrose 4-phosphate + D-Xylulose 5-phosphate <=> D-Fructose 6-phosphate + D-Glyceraldehyde 3-phosphate. D-Fructose 6-phosphate + D-Glyceraldehyde 3-phosphate <=> D-Erythrose 4-phosphate + D-Xylulose 5-phosphate (R01067, EC 2.2.1.1). Catalysed by transketolase: LOC100211510.
9. D-Fructose 6-phosphate <=> alpha-D-Glucose 6-phosphate. alpha-D-Glucose 6-phosphate <=> D-Fructose 6-phosphate (R13199, EC 5.3.1.9). Catalysed by glucose-6-phosphate isomerase: LOC100210553 (100210553).
10. alpha-D-Glucose 6-phosphate <=> beta-D-Glucose 6-phosphate (R02739, EC 5.3.1.9). Catalysed by glucose-6-phosphate isomerase: LOC100210553.

Reaction sequence 2:
1. alpha-D-Glucose => alpha-D-Glucose 6-phosphate. ATP + alpha-D-Glucose <=> ADP + alpha-D-Glucose 6-phosphate (R01786, EC 2.7.1.1). Catalysed by hexokinase: LOC100212254 (100212254). Alternatively: alpha-D-Glucose + ADP <=> alpha-D-Glucose 6-phosphate + AMP (R09085, EC 2.7.1.147). Catalysed by ADP-dependent glucokinase: LOC100213429 (100213429), LOC100213786 (100213786).
2. alpha-D-Glucose 6-phosphate <=> D-Fructose 6-phosphate. Reaction R13199 (LOC100210553), as in step 9 of reaction sequence 1.
3. D-Fructose 6-phosphate => D-Fructose 1,6-bisphosphate. ATP + D-Fructose 6-phosphate <=> ADP + D-Fructose 1,6-bisphosphate (R00756, EC 2.7.1.11). Catalysed by 6-phosphofructokinase 1: LOC100202884 (100202884).
4. D-Fructose 1,6-bisphosphate <=> Glycerone phosphate + D-Glyceraldehyde 3-phosphate (R01068, EC 4.1.2.13). Catalysed by fructose-bisphosphate aldolase, class I: LOC100206076 (100206076).
5. Glycerone phosphate <=> D-Glyceraldehyde 3-phosphate. D-Glyceraldehyde 3-phosphate <=> Glycerone phosphate (R01015, EC 5.3.1.1). Catalysed by triosephosphate isomerase (TIM): LOC100206393 (100206393).
6. D-Glyceraldehyde 3-phosphate <=> 3-Phospho-D-glyceroyl phosphate. D-Glyceraldehyde 3-phosphate + Orthophosphate + NAD+ <=> 3-Phospho-D-glyceroyl phosphate + NADH + H+ (R01061, EC 1.2.1.12). Catalysed by glyceraldehyde 3-phosphate dehydrogenase (phosphorylating): LOC100192289 (100192289).
7. 3-Phospho-D-glyceroyl phosphate <=> 3-Phospho-D-glycerate. ATP + 3-Phospho-D-glycerate <=> ADP + 3-Phospho-D-glyceroyl phosphate (R01512, EC 2.7.2.3). Catalysed by phosphoglycerate kinase: LOC100211792 (100211792).
8. 3-Phospho-D-glycerate <=> 2-Phospho-D-glycerate. 2-Phospho-D-glycerate <=> 3-Phospho-D-glycerate (R01518, EC 5.4.2.12). Catalysed by 2,3-bisphosphoglycerate-independent phosphoglycerate mutase: LOC100201970 (100201970).
9. 2-Phospho-D-glycerate <=> Phosphoenolpyruvate. 2-Phospho-D-glycerate <=> Phosphoenolpyruvate + H2O (R00658, EC 4.2.1.11). Catalysed by enolase 1/2/3: LOC100215404 (100215404); enolase 4: LOC101240199 (101240199).
10. Phosphoenolpyruvate => Pyruvate. ATP + Pyruvate <=> ADP + Phosphoenolpyruvate (R00200, EC 2.7.1.40). Catalysed by pyruvate kinase: LOC100198978 (100198978), LOC100207496 (100207496).

Reaction sequence 3:
1. Acetyl-CoA + Oxaloacetate <=> Citrate. Citrate + CoA <=> Acetyl-CoA + H2O + Oxaloacetate (R00351, EC 2.3.3.1). Catalysed by citrate synthase: LOC100210073 (100210073).
2. Citrate => Isocitrate. Citrate <=> cis-Aconitate + H2O (R01325, EC 4.2.1.3). Catalysed by aconitate hydratase: LOC100203396 (100203396), LOC100204523 (100204523). Then: Isocitrate <=> cis-Aconitate + H2O (R01900, EC 4.2.1.3). Catalysed by aconitate hydratase: LOC100203396, LOC100204523. Alternatively: Citrate <=> Isocitrate (R01324, EC 4.2.1.3). Catalysed by aconitate hydratase: LOC100203396, LOC100204523.
3. Isocitrate => 2-Oxoglutarate. Isocitrate + NADP+ <=> Oxalosuccinate + NADPH + H+ (R01899, EC 1.1.1.42). Catalysed by isocitrate dehydrogenase: LOC100208927 (100208927). Then: Oxalosuccinate <=> 2-Oxoglutarate + CO2 (R00268, EC 1.1.1.42). Catalysed by isocitrate dehydrogenase: LOC100208927. Alternatively: Isocitrate + NADP+ <=> 2-Oxoglutarate + CO2 + NADPH + H+ (R00267, EC 1.1.1.42). Catalysed by isocitrate dehydrogenase: LOC100208927. Alternatively: Isocitrate + NAD+ <=> 2-Oxoglutarate + CO2 + NADH + H+ (R00709, EC 1.1.1.41). Catalysed by isocitrate dehydrogenase (NAD+): 100201384, LOC100203218 (100203218), LOC100204979 (100204979).
4. 2-Oxoglutarate + Enzyme N6-(lipoyl)lysine => [Dihydrolipoyllysine-residue succinyltransferase] S-succinyldihydrolipoyllysine. 2-Oxoglutarate + Thiamin diphosphate <=> 3-Carboxy-1-hydroxypropyl-ThPP + CO2 (R00621, EC 1.2.4.2). Catalysed by 2-oxoglutarate dehydrogenase E1 component: LOC100203774 (100203774). Then: 3-Carboxy-1-hydroxypropyl-ThPP + Enzyme N6-(lipoyl)lysine <=> [Dihydrolipoyllysine-residue succinyltransferase] S-succinyldihydrolipoyllysine + Thiamin diphosphate (R03316, EC 1.2.4.2). Catalysed by 2-oxoglutarate dehydrogenase E1 component: LOC100203774. Alternatively: 2-Oxoglutarate + Enzyme N6-(lipoyl)lysine <=> [Dihydrolipoyllysine-residue succinyltransferase] S-succinyldihydrolipoyllysine + CO2 (R01700, EC 1.2.4.2). Catalysed by 2-oxoglutarate dehydrogenase E1 component: LOC100203774.
5. [Dihydrolipoyllysine-residue succinyltransferase] S-succinyldihydrolipoyllysine => Succinyl-CoA + Enzyme N6-(dihydrolipoyl)lysine. Succinyl-CoA + Enzyme N6-(dihydrolipoyl)lysine <=> CoA + [Dihydrolipoyllysine-residue succinyltransferase] S-succinyldihydrolipoyllysine (R02570, EC 2.3.1.61). Catalysed by 2-oxoglutarate dehydrogenase E2 component (dihydrolipoamide succinyltransferase): LOC100199340 (100199340).
6. Enzyme N6-(dihydrolipoyl)lysine => Enzyme N6-(lipoyl)lysine. Enzyme N6-(dihydrolipoyl)lysine + NAD+ <=> Enzyme N6-(lipoyl)lysine + NADH + H+ (R07618, EC 1.8.1.4). Catalysed by dihydrolipoyl dehydrogenase: LOC100203520 (100203520).
7. Succinyl-CoA <=> Succinate. GTP + Succinate + CoA <=> GDP + Orthophosphate + Succinyl-CoA (R00432, EC 6.2.1.4). Catalysed by succinyl-CoA synthetase alpha subunit: LOC100212510 (100212510); succinyl-CoA synthetase beta subunit: LOC100204599 (100204599), LOC100206952 (100206952). Alternatively: ITP + Succinate + CoA <=> IDP + Orthophosphate + Succinyl-CoA (R00727, EC 6.2.1.4). Catalysed by succinyl-CoA synthetase alpha subunit: LOC100212510; succinyl-CoA synthetase beta subunit: LOC100204599, LOC100206952.
8. Succinate <=> Fumarate. Quinone + Succinate <=> Hydroquinone + Fumarate (R02164, EC 1.3.5.1). Catalysed by succinate dehydrogenase (ubiquinone) flavoprotein subunit: LOC100210215 (100210215); succinate dehydrogenase (ubiquinone) iron-sulfur subunit: LOC100206520 (100206520); succinate dehydrogenase (ubiquinone) cytochrome b560 subunit: LOC100215666 (100215666); succinate dehydrogenase (ubiquinone) membrane anchor subunit: LOC100205518 (100205518).
9. Fumarate <=> (S)-Malate. (S)-Malate <=> Fumarate + H2O (R01082, EC 4.2.1.2). Catalysed by fumarate hydratase, class II: LOC100204298 (100204298).
10. (S)-Malate <=> Oxaloacetate. (S)-Malate + NAD+ <=> Oxaloacetate + NADH + H+ (R00342, EC 1.1.1.37). Catalysed by malate dehydrogenase: LOC100208718 (100208718); malate dehydrogenase: LOC100210170 (100210170).

Reaction sequence 4:
1. Glycine + Lipoylprotein <=> [Protein]-S8-aminomethyldihydrolipoyllysine + CO2 (R03425, EC 1.4.4.2). Catalysed by glycine cleavage system P protein (glycine dehydrogenase): LOC100209748 (100209748).
2. [Protein]-S8-aminomethyldihydrolipoyllysine + Tetrahydrofolate <=> Dihydrolipoylprotein + 5,10-Methylenetetrahydrofolate + Ammonia (R04125, EC 2.1.2.10). Catalysed by glycine cleavage system T protein (aminomethyltransferase): LOC100199685 (100199685).
3. Dihydrolipoylprotein => Lipoylprotein. Dihydrolipoylprotein + NAD+ <=> Lipoylprotein + NADH + H+ (R03815, EC 1.8.1.4). Catalysed by dihydrolipoyl dehydrogenase: LOC100203520.
4. From the substrate of step 2: Glycine + Tetrahydrofolate => Ammonia + 5,10-Methylenetetrahydrofolate. Glycine + Tetrahydrofolate + NAD+ <=> 5,10-Methylenetetrahydrofolate + Ammonia + CO2 + NADH + H+ (R01221, EC 1.4.1.27). Catalysed by glycine cleavage system P protein (glycine dehydrogenase): LOC100209748; dihydrolipoyl dehydrogenase: LOC100203520; glycine cleavage system T protein (aminomethyltransferase): LOC100199685; glycine cleavage system H protein: LOC100213136 (100213136).

Reaction sequence 5:
1. 3-Phospho-D-glycerate => 3-Phosphonooxypyruvate. 3-Phospho-D-glycerate + NAD+ <=> 3-Phosphonooxypyruvate + NADH + H+ (R01513, EC 1.1.1.95). Catalysed by D-3-phosphoglycerate dehydrogenase / 2-oxoglutarate reductase: LOC100200310 (100200310).
2. 3-Phosphonooxypyruvate => O-Phospho-L-serine. O-Phospho-L-serine + 2-Oxoglutarate <=> 3-Phosphonooxypyruvate + L-Glutamate (R04173, EC 2.6.1.52). Catalysed by phosphoserine aminotransferase: LOC100206187 (100206187).
3. O-Phospho-L-serine => L-Serine. O-Phospho-L-serine + H2O <=> L-Serine + Orthophosphate (R00582, EC 3.1.3.3). Catalysed by phosphoserine phosphatase: LOC100214335 (100214335).

Reaction sequence 6:
1. Propanoyl-CoA => (S)-Methylmalonyl-CoA. ATP + Propanoyl-CoA + HCO3- <=> ADP + Orthophosphate + (S)-Methylmalonyl-CoA (R01859, EC 6.4.1.3). Catalysed by propionyl-CoA carboxylase alpha subunit: LOC100202416 (100202416); propionyl-CoA carboxylase beta subunit: LOC100211938 (100211938).
2. (S)-Methylmalonyl-CoA => (R)-Methylmalonyl-CoA. (R)-Methylmalonyl-CoA <=> (S)-Methylmalonyl-CoA (R02765, EC 5.1.99.1). Catalysed by methylmalonyl-CoA/ethylmalonyl-CoA epimerase: LOC100198363 (100198363).
3. (R)-Methylmalonyl-CoA <=> Succinyl-CoA (R00833, EC 5.4.99.2). Catalysed by methylmalonyl-CoA mutase: LOC100209405 (100209405).

Reaction sequence 7 (genes listed for only part of it):
1. CO2 + D-Ribulose 1,5-bisphosphate => 3-Phospho-D-glycerate. Reaction R00024. No gene is listed for this step.
2. 3-Phospho-D-glycerate <=> 3-Phospho-D-glyceroyl phosphate. Reaction R01512 (LOC100211792), as in step 7 of reaction sequence 2.
3. 3-Phospho-D-glyceroyl phosphate <=> D-Glyceraldehyde 3-phosphate. Reaction R01061 (LOC100192289), as in step 6 of reaction sequence 2.
4. D-Glyceraldehyde 3-phosphate <=> Glycerone phosphate. Reaction R01015 (LOC100206393), as in step 5 of reaction sequence 2.
5. D-Glyceraldehyde 3-phosphate + Glycerone phosphate <=> D-Fructose 1,6-bisphosphate. Reaction R01068 (LOC100206076), as in step 4 of reaction sequence 2.
6. D-Fructose 1,6-bisphosphate => D-Fructose 6-phosphate. D-Fructose 1,6-bisphosphate + H2O <=> D-Fructose 6-phosphate + Orthophosphate (R00762, EC 3.1.3.11). Catalysed by fructose-1,6-bisphosphatase I: LOC100206681 (100206681).
7. D-Fructose 6-phosphate + D-Glyceraldehyde 3-phosphate <=> D-Erythrose 4-phosphate + D-Xylulose 5-phosphate. Reaction R01067 (LOC100211510), as in step 8 of reaction sequence 1.
8. D-Erythrose 4-phosphate + Glycerone phosphate => Sedoheptulose 1,7-bisphosphate. Sedoheptulose 1,7-bisphosphate <=> Glycerone phosphate + D-Erythrose 4-phosphate (R01829, EC 4.1.2.13). Catalysed by fructose-bisphosphate aldolase, class I: LOC100206076.
9. From the product of step 7: D-Erythrose 4-phosphate + D-Fructose 6-phosphate <=> Sedoheptulose 7-phosphate + D-Glyceraldehyde 3-phosphate. Reaction R08575 (LOC100206132), as in step 7 of reaction sequence 1.
10. From the product of step 8: Sedoheptulose 1,7-bisphosphate => Sedoheptulose 7-phosphate. Reaction R01845. No gene is listed for this step.
11. Sedoheptulose 7-phosphate + D-Glyceraldehyde 3-phosphate <=> D-Ribose 5-phosphate + D-Xylulose 5-phosphate. Reaction R01641 (LOC100211510), as in step 6 of reaction sequence 1.
12. D-Ribose 5-phosphate <=> D-Ribulose 5-phosphate. Reaction R01056 (LOC100209136), as in step 5 of reaction sequence 1.
13. From the product of step 11: D-Xylulose 5-phosphate <=> D-Ribulose 5-phosphate. Reaction R01529 (LOC100197522), as in step 4 of reaction sequence 1.
14. D-Ribulose 5-phosphate => D-Ribulose 1,5-bisphosphate. Reaction R01523. No gene is listed for this step.

Reaction sequence 8 (genes listed for only part of it):
1. D-Ribulose 1,5-bisphosphate => 2-Phosphoglycolate + 3-Phospho-D-glycerate. Reaction R03140. No gene is listed for this step.
2. 2-Phosphoglycolate => Glycolate. 2-Phosphoglycolate + H2O <=> Glycolate + Orthophosphate (R01334, EC 3.1.3.18). Catalysed by phosphoglycolate phosphatase: LOC101239015 (101239015).
3. Glycolate + Oxygen <=> Glyoxylate + Hydrogen peroxide (R00475, EC 1.1.3.15). Catalysed by (S)-2-hydroxy-acid oxidase: LOC100211966 (100211966).
4. Hydrogen peroxide => Oxygen. 2 Hydrogen peroxide <=> Oxygen + 2 H2O (R00009, EC 1.11.1.6). Catalysed by catalase: LOC100197141 (100197141).
5. From the product of step 3: Glyoxylate + L-Glutamate => 2-Oxoglutarate + Glycine. Glycine + 2-Oxoglutarate <=> Glyoxylate + L-Glutamate (R00372, EC 2.6.1.44). Catalysed by alanine-glyoxylate transaminase / (R)-3-amino-2-methylpropionate-pyruvate transaminase: LOC100197706 (100197706).
- Alternative to step 5: Glyoxylate => Glycine. L-Alanine + Glyoxylate <=> Pyruvate + Glycine (R00369, EC 2.6.1.44). Catalysed by alanine-glyoxylate transaminase / (R)-3-amino-2-methylpropionate-pyruvate transaminase: LOC100197706.
6. Glycine => L-Serine. 5,10-Methylenetetrahydrofolate + Glycine + H2O <=> Tetrahydrofolate + L-Serine (R00945, EC 2.1.2.1). Catalysed by glycine hydroxymethyltransferase: LOC100198722 (100198722), LOC100202856 (100202856).
7. L-Serine + Glyoxylate => Hydroxypyruvate + Glycine. Reaction R00588. No gene is listed for this step.
8. Hydroxypyruvate => D-Glycerate. Reaction R01388 or R01392. No gene is listed for this step.
9. D-Glycerate => 3-Phospho-D-glycerate. Reaction R01514. No gene is listed for this step.
10. From the product of step 7: Glycine => Ammonia. Reaction R01221 (LOC100209748, LOC100203520, LOC100199685, LOC100213136), as in step 4 of reaction sequence 4.

Reaction sequence 9 (genes listed for only part of it):
1. Propanoyl-CoA => Propenoyl-CoA. Propanoyl-CoA + Oxygen <=> Propenoyl-CoA + Hydrogen peroxide (R12356, EC 1.3.3.6). Catalysed by acyl-CoA oxidase: LOC100202148 (100202148), LOC100209158 (100209158), LOC100214840 (100214840).
2. Propenoyl-CoA => 3-Hydroxypropionyl-CoA. 3-Hydroxypropionyl-CoA <=> Propenoyl-CoA + H2O (R03045, EC 4.2.1.17). Catalysed by enoyl-CoA hydratase: LOC100211063 (100211063).
3. 3-Hydroxypropionyl-CoA => 3-Hydroxypropanoate. 3-Hydroxypropanoate + CoA <=> 3-Hydroxypropionyl-CoA + H2O (R03158, EC 3.1.2.4). Catalysed by 3-hydroxyisobutyryl-CoA hydrolase: LOC100212624 (100212624).
4. 3-Hydroxypropanoate => 3-Oxopropanoate. Reaction R01608. No gene is listed for this step.
5. 3-Oxopropanoate => Acetyl-CoA. 3-Oxopropanoate + CoA + NAD+ <=> Acetyl-CoA + CO2 + NADH + H+ (R00705, EC 1.2.1.18, 1.2.1.27). Catalysed by malonate-semialdehyde dehydrogenase (acetylating) / methylmalonate-semialdehyde dehydrogenase: LOC100202568 (100202568). Alternatively: 3-Oxopropanoate + CoA + NADP+ <=> Acetyl-CoA + CO2 + NADPH + H+ (R00706, EC 1.2.1.18). Catalysed by malonate-semialdehyde dehydrogenase (acetylating) / methylmalonate-semialdehyde dehydrogenase: LOC100202568.

Further reactions:
- Crotonoyl-CoA <=> (S)-3-Hydroxybutanoyl-CoA. (S)-3-Hydroxybutanoyl-CoA <=> Crotonoyl-CoA + H2O (R03026, EC 4.2.1.17). Catalysed by enoyl-CoA hydratase: LOC100211063.
- Acetoacetyl-CoA <=> Acetyl-CoA. 2 Acetyl-CoA <=> CoA + Acetoacetyl-CoA (R00238, EC 2.3.1.9). Catalysed by acetyl-CoA C-acetyltransferase: LOC100202235 (100202235), LOC100213581 (100213581).
- (2S)-Ethylmalonyl-CoA <=> (2R)-Ethylmalonyl-CoA (R09979, EC 5.1.99.1). Catalysed by methylmalonyl-CoA/ethylmalonyl-CoA epimerase: LOC100198363.
- Pyruvate => Oxaloacetate. ATP + Pyruvate + HCO3- <=> ADP + Orthophosphate + Oxaloacetate (R00344, EC 6.4.1.1). Catalysed by pyruvate carboxylase: LOC100200393 (100200393).
- D-Glycerate => 2-Phospho-D-glycerate. D-Glycerate + ATP <=> 2-Phospho-D-glycerate + ADP (R08572, EC 2.7.1.165). Catalysed by glycerate 2-kinase: LOC100204266 (100204266).
- Oxaloacetate <=> L-Aspartate. L-Aspartate + 2-Oxoglutarate <=> Oxaloacetate + L-Glutamate (R00355, EC 2.6.1.1). Catalysed by aspartate aminotransferase, cytoplasmic: LOC100198597 (100198597); aspartate aminotransferase, mitochondrial: LOC100211833 (100211833).
- Pyruvate <=> L-Alanine. L-Alanine + 2-Oxoglutarate <=> Pyruvate + L-Glutamate (R00258, EC 2.6.1.2). Catalysed by alanine transaminase: LOC100198478 (100198478), LOC100200489 (100200489), LOC100208326 (100208326).
- Acetate => Acetyl-CoA. ATP + Acetate + CoA <=> AMP + Diphosphate + Acetyl-CoA (R00235, EC 6.2.1.1). Catalysed by acetyl-CoA synthetase: LOC100203904 (100203904), LOC100211402 (100211402).
- Glycerone => Glycerone phosphate. ATP + Glycerone <=> ADP + Glycerone phosphate (R01011, EC 2.7.1.29). Catalysed by triose/dihydroxyacetone kinase / FAD-AMP lyase (cyclizing): LOC101240707 (101240707).
- (S)-Malate <=> Pyruvate + CO2. (S)-Malate + NADP+ <=> Pyruvate + CO2 + NADPH + H+ (R00216, EC 1.1.1.40). Catalysed by malate dehydrogenase (oxaloacetate-decarboxylating)(NADP+): LOC100197083 (100197083).
- D-Ribose 5-phosphate <=> 5-Phospho-alpha-D-ribose 1-diphosphate. ATP + D-Ribose 5-phosphate <=> AMP + 5-Phospho-alpha-D-ribose 1-diphosphate (R01049, EC 2.7.6.1). Catalysed by ribose-phosphate pyrophosphokinase: LOC100209368 (100209368).
- 2-Oxoglutarate <=> L-Glutamate. L-Glutamate + NADP+ + H2O <=> 2-Oxoglutarate + Ammonia + NADPH + H+ (R00248, EC 1.4.1.3). Catalysed by glutamate dehydrogenase (NAD(P)+): LOC100210563 (100210563).
- Pyruvate => Acetyl-CoA. Pyruvate + CoA + NAD+ <=> Acetyl-CoA + CO2 + NADH + H+ (R00209, EC 1.2.1.104). Catalysed by pyruvate dehydrogenase E1 component subunit alpha: LOC101234944 (101234944); pyruvate dehydrogenase E1 component subunit beta: LOC100207420 (100207420); dihydrolipoyl dehydrogenase: LOC100203520; pyruvate dehydrogenase E2 component (dihydrolipoyllysine-residue acetyltransferase): LOC100214734 (100214734).
- Butanoyl-CoA => Crotonoyl-CoA. Butanoyl-CoA + FAD <=> FADH2 + Crotonoyl-CoA (R01175, EC 1.3.3.6). Catalysed by acyl-CoA oxidase: LOC100202148, LOC100209158, LOC100214840.
- 2-Oxoglutarate => Succinyl-CoA. 2-Oxoglutarate + CoA + NAD+ <=> Succinyl-CoA + CO2 + NADH + H+ (R08549, EC 1.2.1.105). Catalysed by 2-oxoglutarate dehydrogenase E1 component: LOC100203774; dihydrolipoyl dehydrogenase: LOC100203520; 2-oxoglutarate dehydrogenase E2 component (dihydrolipoamide succinyltransferase): LOC100199340.
- alpha-D-Glucose 6-phosphate <=> beta-D-Fructose 6-phosphate (R02740, EC 5.3.1.9). Catalysed by glucose-6-phosphate isomerase: LOC100210553.
- L-Serine => Ammonia + Pyruvate. L-Serine <=> Pyruvate + Ammonia (R00220, EC 4.3.1.17, 4.3.1.19). Catalysed by threonine dehydratase: LOC100211476 (100211476), LOC100211796 (100211796); L-serine/L-threonine ammonia-lyase: LOC100215042 (100215042).
- Formaldehyde => Formate. S-Formylglutathione + H2O <=> Formate + Glutathione (R00527, EC 3.1.2.12). Catalysed by S-formylglutathione hydrolase: 100202060.
- Formaldehyde => Formate. S-(Hydroxymethyl)glutathione + NAD+ <=> S-Formylglutathione + NADH + H+ (R06983, EC 1.1.1.284). Catalysed by S-(hydroxymethyl)glutathione dehydrogenase / alcohol dehydrogenase: LOC100208817 (100208817).

Name of this pathway: Carbon metabolism - Hydra vulgaris (swiftwater hydra)
KEGG pathway hmg01200
Class: Pathway map

Carbon metabolism is the most basic aspect of life. This map presents an overall view of central carbon metabolism, where the number of carbons is shown for each compound denoted by a circle, excluding a cofactor (CoA, CoM, THF, or THMPT) that is replaced by an asterisk. The map contains carbon utilization pathways of glycolysis (map00010), pentose phosphate pathway (map00030), and citrate cycle (map00020), and six known carbon fixation pathways (map00710 and map00720) as well as some pathways of methane metabolism (map00680). The six carbon fixation pathways are: (1) reductive pentose phosphate cycle (Calvin cycle) in plants and cyanobacteria that perform oxygenic photosynthesis, (2) reductive citrate cycle in photosynthetic green sulfur bacteria and some chemolithoautotrophs, (3) 3-hydroxypropionate bi-cycle in photosynthetic green nonsulfur bacteria, two variants of 4-hydroxybutyrate pathways in Crenarchaeota called (4) hydroxypropionate-hydroxybutyrate cycle and (5) dicarboxylate-hydroxybutyrate cycle, and (6) reductive acetyl-CoA pathway in methanogenic bacteria.

Modules complete in this genome:
- Serine biosynthesis, glycerate-3P => serine (M00020)
- Citrate cycle, first carbon oxidation, oxaloacetate => 2-oxoglutarate (M00010)
- Citrate cycle, second carbon oxidation, 2-oxoglutarate => oxaloacetate (M00011)
- Glycolysis, core module involving three-carbon compounds (M00002)
- Pentose phosphate pathway (Pentose phosphate cycle) (M00004)
- PRPP biosynthesis, ribose-5P => PRPP (M00005)
- Pentose phosphate pathway, oxidative phase, glucose-6P => ribulose-5P (M00006)
- Glycolysis (Embden-Meyerhof pathway), glucose => pyruvate (M00001)
- Pentose phosphate pathway, non-oxidative phase, fructose-6P => ribose-5P (M00007)
- Citrate cycle (TCA cycle, Krebs cycle) (M00009)
- Propanoyl-CoA metabolism, propanoyl-CoA => succinyl-CoA (M00741)
- Glycine cleavage system (M00621)
- Pyruvate oxidation, pyruvate => acetyl-CoA (M00307)
